One subsystem of AGORA2 Escherichia coli 2848050, a genome-scale metabolic model of Escherichia coli 2848050, version 2.01: 9 reactions and 11 genes.

reaction | equation | compartment | EC | gene rule | PMID
Ferrochelatase, Cytosol | Fe2+ + Protoporphyrin → 2 H+ + Protoheme | cytosol | - | EC2848050_RS02565 | -
Heme O synthase | Farnesyl diphosphate + H2O + Protoheme → Heme O + Diphosphate | cytosol | 2.5.1.- | EC2848050_RS02050 | -
glutamate-1-semialdehyde aminotransferase | L-Glutamate 1-semialdehyde ⇌ 5-Amino-4-oxopentanoate | cytosol | 5.4.3.8 | EC2848050_RS00785 | -
Porphobilinogen Synthase | 2 5-Amino-4-oxopentanoate → 2 H2O + H+ + Porphobilinogen | cytosol | 4.2.1.24 | EC2848050_RS01715 | -
Hydroxymethylbilane Synthase | H2O + 4 Porphobilinogen → Hydroxymethylbilane + 4 Ammonium | cytosol | 2.5.1.61, 4.3.1.8 | EC2848050_RS21110 | -
Uroporphyrinogen-Iii Synthase | Hydroxymethylbilane → H2O + Uroporphyrinogen III | cytosol | 4.2.1.75 | (WP_001465725.1 or EC2848050_RS21105) or (WP_001275861.1 or EC2848050_RS01560) | -
Uroporphyrinogen Decarboxylase (Uroporphyrinogen Iii) | 4 H+ + Uroporphyrinogen III → 4 CO2 + Coproporphyrinogen III | cytosol | 4.1.1.37 | EC2848050_RS22160 | -
Coproporphyrinogen Oxidase (O2 Required) | Coproporphyrinogen III + 2 H+ + O2 → 2 CO2 + 2 H2O + Protoporphyrinogen IX | cytosol | 1.3.3.3 | EC2848050_RS13730 | -
uroporphyrinogen decarboxylase (uroporphyrinogen I) | UroporphyrinogenI + 4 H+ → 4 CO2 + Coproporphyrinogen I | cytosol | 4.1.1.37 | EC2848050_RS22160 | -

Subsystem: Heme synthesis